# Metabolic pathways - Pontibacillus sp. HMF3514 (part 2 of 7)
KEGG pathway pof01100
Organism: Pontibacillus sp. HMF3514 (Prokaryotes > Bacteria > Bacilli > Pontibacillus)
Genes are placed on KEGG's reference pathway by orthology. The organism may not use every step.

[Lysine biosynthesis, acetyl-DAP pathway, aspartate => lysine (module M00525, complete in this genome)]
2) 4-Phospho-L-aspartate <=> L-Aspartate 4-semialdehyde. L-Aspartate 4-semialdehyde + Orthophosphate + NADP+ <=> 4-Phospho-L-aspartate + NADPH + H+ (R02291, EC 1.2.1.11). Catalysed by aspartate-semialdehyde dehydrogenase: asd (GS400_09455).
3) L-Aspartate 4-semialdehyde <=> (2S,4S)-4-Hydroxy-2,3,4,5-tetrahydrodipicolinate. L-Aspartate 4-semialdehyde + Pyruvate <=> (2S,4S)-4-Hydroxy-2,3,4,5-tetrahydrodipicolinate + H2O (R10147, EC 4.3.3.7). Catalysed by 4-hydroxy-tetrahydrodipicolinate synthase: dapA (GS400_09465), hpaI (GS400_10235).
4) (2S,4S)-4-Hydroxy-2,3,4,5-tetrahydrodipicolinate <=> 2,3,4,5-Tetrahydrodipicolinate. 2,3,4,5-Tetrahydrodipicolinate + NAD+ + H2O <=> (2S,4S)-4-Hydroxy-2,3,4,5-tetrahydrodipicolinate + NADH + H+ (R04198, EC 1.17.1.8). Catalysed by 4-hydroxy-tetrahydrodipicolinate reductase: GS400_10870. Alternatively: 2,3,4,5-Tetrahydrodipicolinate + NADP+ + H2O <=> (2S,4S)-4-Hydroxy-2,3,4,5-tetrahydrodipicolinate + NADPH + H+ (R04199, EC 1.17.1.8). Catalysed by 4-hydroxy-tetrahydrodipicolinate reductase: GS400_10870.
5) 2,3,4,5-Tetrahydrodipicolinate <=> N-Acetyl-L-2-amino-6-oxopimelate. 2,3,4,5-Tetrahydrodipicolinate + Acetyl-CoA + H2O <=> N-Acetyl-L-2-amino-6-oxopimelate + CoA (R04364, EC 2.3.1.89). Catalysed by tetrahydrodipicolinate N-acetyltransferase: dapD (GS400_08185).
6) N-Acetyl-L-2-amino-6-oxopimelate <=> N6-Acetyl-LL-2,6-diaminoheptanedioate. N6-Acetyl-LL-2,6-diaminoheptanedioate + 2-Oxoglutarate <=> N-Acetyl-L-2-amino-6-oxopimelate + L-Glutamate (R04467, EC 2.6.1.-). Catalysed by aminotransferase: GS400_08085.
7) N6-Acetyl-LL-2,6-diaminoheptanedioate <=> LL-2,6-Diaminoheptanedioate. N6-Acetyl-LL-2,6-diaminoheptanedioate + H2O <=> Acetate + LL-2,6-Diaminoheptanedioate (R02733, EC 3.5.1.47). Catalysed by N-acetyldiaminopimelate deacetylase: GS400_08190.
8) LL-2,6-Diaminoheptanedioate <=> meso-2,6-Diaminoheptanedioate (R02735, EC 5.1.1.7). Catalysed by diaminopimelate epimerase: GS400_07265.
9) meso-2,6-Diaminoheptanedioate <=> L-Lysine. meso-2,6-Diaminoheptanedioate <=> L-Lysine + CO2 (R00451, EC 4.1.1.20). Catalysed by diaminopimelate decarboxylase: lysA (GS400_11290).

[Riboflavin biosynthesis, plants and bacteria, GTP => riboflavin/FMN/FAD (module M00125, complete in this genome)]
1) GTP <=> 2,5-Diamino-6-(5-phospho-D-ribosylamino)pyrimidin-4(3H)-one. GTP + 4 H2O <=> Formate + 2,5-Diamino-6-(5-phospho-D-ribosylamino)pyrimidin-4(3H)-one + 2 Orthophosphate (R00425, EC 3.5.4.25). Catalysed by 3,4-dihydroxy 2-butanone 4-phosphate synthase / GTP cyclohydrolase II: GS400_18750.
2) 2,5-Diamino-6-(5-phospho-D-ribosylamino)pyrimidin-4(3H)-one <=> 5-Amino-6-(5'-phosphoribosylamino)uracil. 2,5-Diamino-6-(5-phospho-D-ribosylamino)pyrimidin-4(3H)-one + H2O <=> 5-Amino-6-(5'-phosphoribosylamino)uracil + Ammonia (R03459, EC 3.5.4.26). Catalysed by diaminohydroxyphosphoribosylaminopyrimidine deaminase / 5-amino-6-(5-phosphoribosylamino)uracil reductase: ribD (GS400_18760).
3) 5-Amino-6-(5'-phosphoribosylamino)uracil <=> 5-Amino-6-(5'-phospho-D-ribitylamino)uracil. 5-Amino-6-(5'-phospho-D-ribitylamino)uracil + NADP+ <=> 5-Amino-6-(5'-phosphoribosylamino)uracil + NADPH + H+ (R03458, EC 1.1.1.193). Catalysed by diaminohydroxyphosphoribosylaminopyrimidine deaminase / 5-amino-6-(5-phosphoribosylamino)uracil reductase: ribD.
4) 5-Amino-6-(5'-phospho-D-ribitylamino)uracil <=> 5-Amino-6-(1-D-ribitylamino)uracil. 5-Amino-6-(5'-phospho-D-ribitylamino)uracil + H2O <=> 5-Amino-6-(1-D-ribitylamino)uracil + Orthophosphate (R07280, EC 3.1.3.104). Catalysed by 5-amino-6-(5-phospho-D-ribitylamino)uracil phosphatase: GS400_05035.
5) New starting compound: D-Ribulose 5-phosphate <=> L-3,4-Dihydroxybutan-2-one 4-phosphate. D-Ribulose 5-phosphate <=> L-3,4-Dihydroxybutan-2-one 4-phosphate + Formate (R07281, EC 4.1.99.12). Catalysed by 3,4-dihydroxy 2-butanone 4-phosphate synthase / GTP cyclohydrolase II: GS400_18750.
6) 5-Amino-6-(1-D-ribitylamino)uracil + L-3,4-Dihydroxybutan-2-one 4-phosphate <=> 6,7-Dimethyl-8-(D-ribityl)lumazine. 5-Amino-6-(1-D-ribitylamino)uracil + L-3,4-Dihydroxybutan-2-one 4-phosphate <=> 6,7-Dimethyl-8-(D-ribityl)lumazine + 2 H2O + Orthophosphate (R04457, EC 2.5.1.78). Catalysed by 6,7-dimethyl-8-ribityllumazine synthase: GS400_18745.
7) 6,7-Dimethyl-8-(D-ribityl)lumazine <=> Riboflavin. 2 6,7-Dimethyl-8-(D-ribityl)lumazine <=> Riboflavin + 5-Amino-6-(1-D-ribitylamino)uracil (R00066, EC 2.5.1.9). Catalysed by riboflavin synthase: ribE (GS400_18755).
8) Riboflavin <=> FMN. ATP + Riboflavin <=> ADP + FMN (R00549, EC 2.7.1.26). Catalysed by riboflavin kinase / FMN adenylyltransferase: GS400_09410.
9) FMN <=> FAD. ATP + FMN <=> Diphosphate + FAD (R00161, EC 2.7.7.2). Catalysed by riboflavin kinase / FMN adenylyltransferase: GS400_09410.

[Gluconeogenesis, oxaloacetate => fructose-6P (module M00003, complete in this genome)]
1) Oxaloacetate <=> Phosphoenolpyruvate. ATP + Oxaloacetate <=> ADP + Phosphoenolpyruvate + CO2 (R00341, EC 4.1.1.49). Catalysed by phosphoenolpyruvate carboxykinase (ATP): pckA (GS400_15470).
2) Phosphoenolpyruvate <=> 2-Phospho-D-glycerate. Reaction R00658 (GS400_16520), as in step 9 of module M00001.
3) 2-Phospho-D-glycerate <=> 3-Phospho-D-glycerate. Reaction R01518 (GS400_01985, GS400_05615, GS400_10460, GS400_12255, GS400_16525), as in step 8 of module M00001.
4) 3-Phospho-D-glycerate <=> 3-Phospho-D-glyceroyl phosphate. Reaction R01512 (pgk), as in step 7 of module M00001.
5) 3-Phospho-D-glyceroyl phosphate <=> D-Glyceraldehyde 3-phosphate. Reaction R01061 (gap, GS400_14835), as in step 6 of module M00001. Alternatively: Reaction R01063 (GS400_14835), as in step 6 of module M00001.
6) D-Glyceraldehyde 3-phosphate <=> Glycerone phosphate. Reaction R01015 (GS400_16530), as in step 5 of module M00001.
7) Glycerone phosphate + D-Glyceraldehyde 3-phosphate <=> D-Fructose 1,6-bisphosphate. Reaction R01068 (GS400_02255, fba), as in step 4 of module M00001.
8) D-Fructose 1,6-bisphosphate <=> D-Fructose 6-phosphate. D-Fructose 1,6-bisphosphate + H2O <=> D-Fructose 6-phosphate + Orthophosphate (R00762, EC 3.1.3.11). Catalysed by fructose-1,6-bisphosphatase II: glpX (GS400_15955), glpX (GS400_18275).

[Menaquinone biosynthesis, chorismate (+ polyprenyl-PP) => menaquinol (module M00116, complete in this genome)]
1) Chorismate <=> Isochorismate (R01717, EC 5.4.4.2). Catalysed by menaquinone-specific isochorismate synthase: GS400_15575.
2) Isochorismate <=> 2-Succinyl-5-enolpyruvyl-6-hydroxy-3-cyclohexene-1-carboxylate. Isochorismate + 2-Oxoglutarate <=> 2-Succinyl-5-enolpyruvyl-6-hydroxy-3-cyclohexene-1-carboxylate + CO2 (R08165, EC 2.2.1.9). Catalysed by 2-succinyl-5-enolpyruvyl-6-hydroxy-3-cyclohexene-1-carboxylate synthase: menD (GS400_15570).
3) 2-Succinyl-5-enolpyruvyl-6-hydroxy-3-cyclohexene-1-carboxylate <=> (1R,6R)-6-Hydroxy-2-succinylcyclohexa-2,4-diene-1-carboxylate. 2-Succinyl-5-enolpyruvyl-6-hydroxy-3-cyclohexene-1-carboxylate <=> (1R,6R)-6-Hydroxy-2-succinylcyclohexa-2,4-diene-1-carboxylate + Pyruvate (R08166, EC 4.2.99.20). Catalysed by 2-succinyl-6-hydroxy-2,4-cyclohexadiene-1-carboxylate synthase: menH (GS400_15565).
4) (1R,6R)-6-Hydroxy-2-succinylcyclohexa-2,4-diene-1-carboxylate <=> 2-Succinylbenzoate. 2-Succinylbenzoate + H2O <=> (1R,6R)-6-Hydroxy-2-succinylcyclohexa-2,4-diene-1-carboxylate (R04031, EC 4.2.1.113). Catalysed by o-succinylbenzoate synthase: menC (GS400_15550).
5) 2-Succinylbenzoate <=> 2-Succinylbenzoyl-CoA. ATP + 2-Succinylbenzoate + CoA <=> AMP + Diphosphate + 2-Succinylbenzoyl-CoA (R04030, EC 6.2.1.26). Catalysed by o-succinylbenzoate---CoA ligase: menE (GS400_15555).
6) 2-Succinylbenzoyl-CoA <=> 1,4-Dihydroxy-2-naphthoyl-CoA. 2-Succinylbenzoyl-CoA <=> 1,4-Dihydroxy-2-naphthoyl-CoA + H2O (R07263, EC 4.1.3.36). Catalysed by naphthoate synthase: menB (GS400_15560).
7) 1,4-Dihydroxy-2-naphthoyl-CoA <=> 1,4-Dihydroxy-2-naphthoate. 1,4-Dihydroxy-2-naphthoyl-CoA + H2O <=> 1,4-Dihydroxy-2-naphthoate + CoA (R07262, EC 3.1.2.28). Catalysed by 1,4-dihydroxy-2-naphthoyl-CoA hydrolase: GS400_15715.
8) 1,4-Dihydroxy-2-naphthoate + all-trans-Polyprenyl diphosphate <=> Demethylmenaquinol. all-trans-Polyprenyl diphosphate + 1,4-Dihydroxy-2-naphthoate <=> Demethylmenaquinol + Diphosphate + CO2 (R10757, EC 2.5.1.74). Catalysed by 1,4-dihydroxy-2-naphthoate polyprenyltransferase: GS400_15580.
9) Demethylmenaquinol <=> Menaquinol. Demethylmenaquinol + S-Adenosyl-L-methionine <=> Menaquinol + S-Adenosyl-L-homocysteine (R09736, EC 2.1.1.163). Catalysed by demethylmenaquinone methyltransferase / 2-methoxy-6-polyprenyl-1,4-benzoquinol methylase: GS400_10975.

[C5 isoprenoid biosynthesis, non-mevalonate pathway (module M00096, complete in this genome)]
1) D-Glyceraldehyde 3-phosphate + Pyruvate <=> 1-Deoxy-D-xylulose 5-phosphate. Pyruvate + D-Glyceraldehyde 3-phosphate <=> 1-Deoxy-D-xylulose 5-phosphate + CO2 (R05636, EC 2.2.1.7). Catalysed by 1-deoxy-D-xylulose-5-phosphate synthase: GS400_13115.
2) 1-Deoxy-D-xylulose 5-phosphate <=> 2-C-Methyl-D-erythritol 4-phosphate. 2-C-Methyl-D-erythritol 4-phosphate + NADP+ <=> 1-Deoxy-D-xylulose 5-phosphate + NADPH + H+ (R05688, EC 1.1.1.267). Catalysed by 1-deoxy-D-xylulose-5-phosphate reductoisomerase: GS400_09350.
3) 2-C-Methyl-D-erythritol 4-phosphate <=> 4-(Cytidine 5'-diphospho)-2-C-methyl-D-erythritol. 2-C-Methyl-D-erythritol 4-phosphate + CTP <=> 4-(Cytidine 5'-diphospho)-2-C-methyl-D-erythritol + Diphosphate (R05633, EC 2.7.7.60). Catalysed by 2-C-methyl-D-erythritol 4-phosphate cytidylyltransferase / 2-C-methyl-D-erythritol 2,4-cyclodiphosphate synthase: GS400_00670.
4) 4-(Cytidine 5'-diphospho)-2-C-methyl-D-erythritol <=> 2-Phospho-4-(cytidine 5'-diphospho)-2-C-methyl-D-erythritol. 4-(Cytidine 5'-diphospho)-2-C-methyl-D-erythritol + ATP <=> 2-Phospho-4-(cytidine 5'-diphospho)-2-C-methyl-D-erythritol + ADP (R05634, EC 2.7.1.148). Catalysed by 4-diphosphocytidyl-2-C-methyl-D-erythritol kinase: GS400_00345.
5) 2-Phospho-4-(cytidine 5'-diphospho)-2-C-methyl-D-erythritol <=> 2-C-Methyl-D-erythritol 2,4-cyclodiphosphate. 2-Phospho-4-(cytidine 5'-diphospho)-2-C-methyl-D-erythritol <=> 2-C-Methyl-D-erythritol 2,4-cyclodiphosphate + CMP (R05637, EC 4.6.1.12). Catalysed by 2-C-methyl-D-erythritol 4-phosphate cytidylyltransferase / 2-C-methyl-D-erythritol 2,4-cyclodiphosphate synthase: GS400_00670.
6) 2-C-Methyl-D-erythritol 2,4-cyclodiphosphate <=> 1-Hydroxy-2-methyl-2-butenyl 4-diphosphate. 2-C-Methyl-D-erythritol 2,4-cyclodiphosphate + 2 Reduced ferredoxin <=> 1-Hydroxy-2-methyl-2-butenyl 4-diphosphate + H2O + 2 Oxidized ferredoxin (R08689, EC 1.17.7.1). Catalysed by (E)-4-hydroxy-3-methylbut-2-enyl-diphosphate synthase: ispG (GS400_13560). Alternatively: 1-Hydroxy-2-methyl-2-butenyl 4-diphosphate + H2O + Oxidized flavodoxin <=> 2-C-Methyl-D-erythritol 2,4-cyclodiphosphate + Reduced flavodoxin (R10859, EC 1.17.7.3). Catalysed by (E)-4-hydroxy-3-methylbut-2-enyl-diphosphate synthase: ispG.
7) 1-Hydroxy-2-methyl-2-butenyl 4-diphosphate <=> Isopentenyl diphosphate. 1-Hydroxy-2-methyl-2-butenyl 4-diphosphate + 2 Reduced ferredoxin + 2 H+ <=> Isopentenyl diphosphate + 2 Oxidized ferredoxin + H2O (R05884, EC 1.17.7.4). Catalysed by 4-hydroxy-3-methylbut-2-en-1-yl diphosphate reductase: GS400_13590.
8) Isopentenyl diphosphate <=> Dimethylallyl diphosphate (R01123, EC 5.3.3.2). Catalysed by isopentenyl-diphosphate Delta-isomerase: GS400_11035.

[Heme biosynthesis, bacteria, glutamyl-tRNA => coproporphyrin III => heme (module M00926, complete in this genome)]
1) L-Glutamyl-tRNA(Glu) <=> (S)-4-Amino-5-oxopentanoate. L-Glutamyl-tRNA(Glu) + NADPH + H+ <=> (S)-4-Amino-5-oxopentanoate + tRNA(Glu) + NADP+ (R04109, EC 1.2.1.70). Catalysed by glutamyl-tRNA reductase: GS400_14550.
2) (S)-4-Amino-5-oxopentanoate <=> 5-Aminolevulinate. 5-Aminolevulinate <=> (S)-4-Amino-5-oxopentanoate (R02272, EC 5.4.3.8). Catalysed by glutamate-1-semialdehyde 2,1-aminomutase: GS400_03400, GS400_12530, hemL (GS400_14525).
3) 5-Aminolevulinate <=> Porphobilinogen. 2 5-Aminolevulinate <=> Porphobilinogen + 2 H2O (R00036, EC 4.2.1.24). Catalysed by porphobilinogen synthase: hemB (GS400_14530).
4) Porphobilinogen <=> Hydroxymethylbilane. 4 Porphobilinogen + H2O <=> Hydroxymethylbilane + 4 Ammonia (R00084, EC 2.5.1.61). Catalysed by hydroxymethylbilane synthase: hemC (GS400_14540).
5) Hydroxymethylbilane <=> Uroporphyrinogen III. Hydroxymethylbilane <=> Uroporphyrinogen III + H2O (R03165, EC 4.2.1.75). Catalysed by uroporphyrinogen-III synthase: GS400_06030, GS400_14535.
6) Uroporphyrinogen III <=> Coproporphyrinogen III. Uroporphyrinogen III <=> Coproporphyrinogen III + 4 CO2 (R03197, EC 4.1.1.37). Catalysed by uroporphyrinogen decarboxylase: hemE (GS400_04640).
7) Coproporphyrinogen III <=> Coproporphyrin III. Coproporphyrinogen III + 3 Oxygen <=> Coproporphyrin III + 3 Hydrogen peroxide (R04178, EC 1.3.3.15). Catalysed by protoporphyrinogen/coproporphyrinogen III oxidase: hemY (GS400_04650).
8) Coproporphyrin III <=> Fe-coproporphyrin III. Fe-coproporphyrin III + 2 H+ <=> Coproporphyrin III + Fe2+ (R11329, EC 4.99.1.9). Catalysed by protoporphyrin/coproporphyrin ferrochelatase: hemH (GS400_04645).
9) Fe-coproporphyrin III <=> Heme. Fe-coproporphyrin III + 2 Hydrogen peroxide <=> Heme + 2 CO2 + 4 H2O (R11522, EC 1.3.98.5). Catalysed by hydrogen peroxide-dependent heme synthase: GS400_18450.

[Deoxyribonucleotide biosynthesis, ADP/GDP/CDP/UDP => dATP/dGTP/dCTP/dUTP (module M00053, complete in this genome)]
1) ADP <=> dADP. dADP + Thioredoxin disulfide + H2O <=> Thioredoxin + ADP (R02017, EC 1.17.4.1). Catalysed by ribonucleoside-diphosphate reductase alpha chain: GS400_01825, GS400_13250; ribonucleoside-diphosphate reductase beta chain: GS400_01820.
2) dADP <=> dATP. ATP + dADP <=> ADP + dATP (R01137, EC 2.7.4.6). Catalysed by nucleoside-diphosphate kinase: GS400_10965.
3) New starting compound: GDP <=> dGDP. dGDP + Thioredoxin disulfide + H2O <=> GDP + Thioredoxin (R02019, EC 1.17.4.1). Catalysed by ribonucleoside-diphosphate reductase alpha chain: GS400_01825, GS400_13250; ribonucleoside-diphosphate reductase beta chain: GS400_01820.
4) dGDP <=> dGTP. ATP + dGDP <=> ADP + dGTP (R01857, EC 2.7.4.6). Catalysed by nucleoside-diphosphate kinase: GS400_10965.
5) New starting compound: CDP <=> dCDP. dCDP + Thioredoxin disulfide + H2O <=> Thioredoxin + CDP (R02024, EC 1.17.4.1). Catalysed by ribonucleoside-diphosphate reductase alpha chain: GS400_01825, GS400_13250; ribonucleoside-diphosphate reductase beta chain: GS400_01820.
6) dCDP <=> dCTP. ATP + dCDP <=> ADP + dCTP (R02326, EC 2.7.4.6). Catalysed by nucleoside-diphosphate kinase: GS400_10965.
7) New starting compound: UDP <=> dUDP. dUDP + Thioredoxin disulfide + H2O <=> Thioredoxin + UDP (R02018, EC 1.17.4.1). Catalysed by ribonucleoside-diphosphate reductase alpha chain: GS400_01825, GS400_13250; ribonucleoside-diphosphate reductase beta chain: GS400_01820.
8) dUDP <=> dUTP. ATP + dUDP <=> ADP + dUTP (R02331, EC 2.7.4.6). Catalysed by nucleoside-diphosphate kinase: GS400_10965.

[Siroheme biosynthesis, glutamyl-tRNA => siroheme (module M00846, complete in this genome)]
1) L-Glutamyl-tRNA(Glu) <=> (S)-4-Amino-5-oxopentanoate. Reaction R04109 (GS400_14550), as in step 1 of module M00926.
2) (S)-4-Amino-5-oxopentanoate <=> 5-Aminolevulinate. Reaction R02272 (GS400_03400, GS400_12530, hemL), as in step 2 of module M00926.
3) 5-Aminolevulinate <=> Porphobilinogen. Reaction R00036 (hemB), as in step 3 of module M00926.
4) Porphobilinogen <=> Hydroxymethylbilane. Reaction R00084 (hemC), as in step 4 of module M00926.
5) Hydroxymethylbilane <=> Uroporphyrinogen III. Reaction R03165 (GS400_06030, GS400_14535), as in step 5 of module M00926.
6) Uroporphyrinogen III <=> Precorrin 2. 2 S-Adenosyl-L-methionine + Uroporphyrinogen III <=> 2 S-Adenosyl-L-homocysteine + Precorrin 2 (R03194, EC 2.1.1.107). Catalysed by uroporphyrin-III C-methyltransferase: cobA (GS400_06015).
7) Precorrin 2 <=> Sirohydrochlorin. Precorrin 2 + NAD+ <=> Sirohydrochlorin + NADH + H+ (R03947, EC 1.3.1.76). Catalysed by precorrin-2 dehydrogenase: GS400_06025.
8) Sirohydrochlorin <=> Siroheme. Siroheme + 2 H+ <=> Fe2+ + Sirohydrochlorin (R02864, EC 4.99.1.4). Catalysed by sirohydrochlorin ferrochelatase: GS400_06020.

[PreQ1 biosynthesis, GTP => 7-Aminomethyl-7-deazaguanine (module M00988, complete in this genome)]
1) GTP <=> Formamidopyrimidine nucleoside triphosphate. Reaction R00428 (GS400_09850), as in step 1 of module M00126.
2) Formamidopyrimidine nucleoside triphosphate <=> 2,5-Diaminopyrimidine nucleoside triphosphate. Reaction R05046 (GS400_09850), as in step 2 of module M00126.
3) 2,5-Diaminopyrimidine nucleoside triphosphate <=> 2,5-Diamino-6-(5'-triphosphoryl-3',4'-trihydroxy-2'-oxopentyl)-amino-4-oxopyrimidine. Reaction R05048 (GS400_09850), as in step 3 of module M00126.
4) 2,5-Diamino-6-(5'-triphosphoryl-3',4'-trihydroxy-2'-oxopentyl)-amino-4-oxopyrimidine <=> 7,8-Dihydroneopterin 3'-triphosphate. Reaction R04639 (GS400_09850), as in step 4 of module M00126.
5) 7,8-Dihydroneopterin 3'-triphosphate <=> 6-Carboxy-5,6,7,8-tetrahydropterin. 7,8-Dihydroneopterin 3'-triphosphate + H2O <=> 6-Carboxy-5,6,7,8-tetrahydropterin + Acetaldehyde + Triphosphate (R09959, EC 4.1.2.50). Catalysed by 6-pyruvoyltetrahydropterin/6-carboxytetrahydropterin synthase: queD (GS400_07060).
6) 6-Carboxy-5,6,7,8-tetrahydropterin <=> 7-Carboxy-7-carbaguanine. 6-Carboxy-5,6,7,8-tetrahydropterin <=> 7-Carboxy-7-carbaguanine + Ammonia (R10002, EC 4.3.99.3). Catalysed by 7-carboxy-7-deazaguanine synthase: queE (GS400_07065).
7) 7-Carboxy-7-carbaguanine <=> 7-Cyano-7-carbaguanine. 2 ATP + Ammonia + 7-Carboxy-7-carbaguanine <=> 2 AMP + 2 Diphosphate + 7-Cyano-7-carbaguanine (R09978, EC 6.3.4.20). Catalysed by 7-cyano-7-deazaguanine synthase: queC (GS400_07055).
8) 7-Cyano-7-carbaguanine <=> 7-Aminomethyl-7-carbaguanine. 7-Aminomethyl-7-carbaguanine + 2 NADP+ <=> 7-Cyano-7-carbaguanine + 2 NADPH + 2 H+ (R07605, EC 1.7.1.13). Catalysed by 7-cyano-7-deazaguanine reductase: queF (GS400_00140).

[Shikimate pathway, phosphoenolpyruvate + erythrose-4P => chorismate (module M00022, complete in this genome)]
1) Phosphoenolpyruvate + D-Erythrose 4-phosphate <=> 2-Dehydro-3-deoxy-D-arabino-heptonate 7-phosphate. Phosphoenolpyruvate + D-Erythrose 4-phosphate + H2O <=> 2-Dehydro-3-deoxy-D-arabino-heptonate 7-phosphate + Orthophosphate (R01826, EC 2.5.1.54). Catalysed by 3-deoxy-7-phosphoheptulonate synthase / chorismate mutase: aroF (GS400_10010), aroF (GS400_15200).
2) 2-Dehydro-3-deoxy-D-arabino-heptonate 7-phosphate <=> 3-Dehydroquinate. 2-Dehydro-3-deoxy-D-arabino-heptonate 7-phosphate <=> 3-Dehydroquinate + Orthophosphate (R03083, EC 4.2.3.4). Catalysed by 3-dehydroquinate synthase: GS400_10950.
3) 3-Dehydroquinate <=> 3-Dehydroshikimate. 3-Dehydroquinate <=> 3-Dehydroshikimate + H2O (R03084, EC 4.2.1.10). Catalysed by 3-dehydroquinate dehydratase II: aroQ (GS400_13215).
4) 3-Dehydroshikimate <=> Shikimate. Shikimate + NADP+ <=> 3-Dehydroshikimate + NADPH + H+ (R02413, EC 1.1.1.25). Catalysed by shikimate dehydrogenase: aroE (GS400_13980).
5) Shikimate <=> Shikimate 3-phosphate. ATP + Shikimate <=> ADP + Shikimate 3-phosphate (R02412, EC 2.7.1.71). Catalysed by shikimate kinase: GS400_13310.
6) Shikimate 3-phosphate <=> 5-O-(1-Carboxyvinyl)-3-phosphoshikimate. Phosphoenolpyruvate + Shikimate 3-phosphate <=> Orthophosphate + 5-O-(1-Carboxyvinyl)-3-phosphoshikimate (R03460, EC 2.5.1.19). Catalysed by 3-phosphoshikimate 1-carboxyvinyltransferase: aroA (GS400_10940).
7) 5-O-(1-Carboxyvinyl)-3-phosphoshikimate <=> Chorismate. 5-O-(1-Carboxyvinyl)-3-phosphoshikimate <=> Chorismate + Orthophosphate (R01714, EC 4.2.3.5). Catalysed by chorismate synthase: aroC (GS400_10955).

[UDP-MurNAc biosynthesis, Fru-6P => UDP-MurNAc (module M00995, complete in this genome)]
1) D-Fructose 6-phosphate <=> D-Glucosamine 6-phosphate. L-Glutamine + D-Fructose 6-phosphate <=> L-Glutamate + D-Glucosamine 6-phosphate (R00768, EC 2.6.1.16). Catalysed by glutamine---fructose-6-phosphate transaminase (isomerizing): glmS (GS400_01105), glmS (GS400_19565).
2) D-Glucosamine 6-phosphate <=> alpha-D-Glucosamine 1-phosphate. alpha-D-Glucosamine 1-phosphate <=> D-Glucosamine 6-phosphate (R02060, EC 5.4.2.10). Catalysed by phosphoglucosamine mutase: GS400_01100.
3) alpha-D-Glucosamine 1-phosphate <=> N-Acetyl-alpha-D-glucosamine 1-phosphate. Acetyl-CoA + alpha-D-Glucosamine 1-phosphate <=> CoA + N-Acetyl-alpha-D-glucosamine 1-phosphate (R05332, EC 2.3.1.157). Catalysed by bifunctional UDP-N-acetylglucosamine pyrophosphorylase / glucosamine-1-phosphate N-acetyltransferase: glmU (GS400_00360), glmU (GS400_19575).
4) N-Acetyl-alpha-D-glucosamine 1-phosphate <=> UDP-N-acetyl-alpha-D-glucosamine. UTP + N-Acetyl-alpha-D-glucosamine 1-phosphate <=> Diphosphate + UDP-N-acetyl-alpha-D-glucosamine (R00416, EC 2.7.7.23). Catalysed by bifunctional UDP-N-acetylglucosamine pyrophosphorylase / glucosamine-1-phosphate N-acetyltransferase: glmU.
5) UDP-N-acetyl-alpha-D-glucosamine <=> UDP-N-acetyl-3-(1-carboxyvinyl)-D-glucosamine. Phosphoenolpyruvate + UDP-N-acetyl-alpha-D-glucosamine <=> UDP-N-acetyl-3-(1-carboxyvinyl)-D-glucosamine + Orthophosphate (R00660, EC 2.5.1.7). Catalysed by UDP-N-acetylglucosamine 1-carboxyvinyltransferase: murA (GS400_17930), GS400_18280.
6) UDP-N-acetyl-3-(1-carboxyvinyl)-D-glucosamine <=> UDP-N-acetylmuramate. UDP-N-acetylmuramate + NAD+ <=> UDP-N-acetyl-3-(1-carboxyvinyl)-D-glucosamine + NADH + H+ (R03191, EC 1.3.1.98). Catalysed by UDP-N-acetylmuramate dehydrogenase: murB (GS400_07495). Alternatively: UDP-N-acetylmuramate + NADP+ <=> UDP-N-acetyl-3-(1-carboxyvinyl)-D-glucosamine + NADPH + H+ (R03192, EC 1.3.1.98). Catalysed by UDP-N-acetylmuramate dehydrogenase: murB.

[Glyoxylate cycle (module M00012, complete in this genome)]
1) Acetyl-CoA + Oxaloacetate <=> Citrate. Reaction R00351 (GS400_12090, citZ), as in step 1 of module M00009.
2) Citrate <=> cis-Aconitate. Reaction R01325 (GS400_07290, acnA), as in step 2 of module M00009.
3) cis-Aconitate <=> Isocitrate. Reaction R01900 (GS400_07290, acnA), as in step 2 of module M00009.
4) Isocitrate <=> Glyoxylate. Isocitrate <=> Succinate + Glyoxylate (R00479, EC 4.1.3.1). Catalysed by isocitrate/methylisocitrate lyase: aceA (GS400_02085).
5) Acetyl-CoA + Glyoxylate <=> (S)-Malate. (S)-Malate + CoA <=> Acetyl-CoA + H2O + Glyoxylate (R00472, EC 2.3.3.9). Catalysed by malate synthase: aceB (GS400_02090).
6) (S)-Malate <=> Oxaloacetate. Reaction R00342 (mdh), as in step 10 of module M00009.

[Threonine biosynthesis, aspartate => homoserine => threonine (module M00018, complete in this genome)]
1) L-Aspartate <=> 4-Phospho-L-aspartate. Reaction R00480 (dapG, GS400_13080), as in step 1 of module M00525.
2) 4-Phospho-L-aspartate <=> L-Aspartate 4-semialdehyde. Reaction R02291 (asd), as in step 2 of module M00525.
3) L-Aspartate 4-semialdehyde <=> L-Homoserine. L-Homoserine + NAD+ <=> L-Aspartate 4-semialdehyde + NADH + H+ (R01773, EC 1.1.1.3). Catalysed by homoserine dehydrogenase: GS400_12590. Alternatively: L-Homoserine + NADP+ <=> L-Aspartate 4-semialdehyde + NADPH + H+ (R01775, EC 1.1.1.3). Catalysed by homoserine dehydrogenase: GS400_12590.
4) L-Homoserine <=> O-Phospho-L-homoserine. ATP + L-Homoserine <=> ADP + O-Phospho-L-homoserine (R01771, EC 2.7.1.39). Catalysed by homoserine kinase: thrB (GS400_12600).
5) O-Phospho-L-homoserine <=> L-Threonine. O-Phospho-L-homoserine + H2O <=> L-Threonine + Orthophosphate (R01466, EC 4.2.3.1). Catalysed by threonine synthase: GS400_12595.

[Cysteine biosynthesis, methionine => cysteine (module M00609, complete in this genome)]
1) L-Methionine <=> S-Adenosyl-L-methionine. Orthophosphate + Diphosphate + S-Adenosyl-L-methionine <=> ATP + L-Methionine + H2O (R00177, EC 2.5.1.6). Catalysed by S-adenosylmethionine synthetase: GS400_15460.
2) S-Adenosyl-L-methionine <=> S-Adenosyl-L-homocysteine (R10404, EC 2.1.1.-). Catalysed by putative AdoMet-dependent methyltransferase: GS400_02540.
3) S-Adenosyl-L-homocysteine <=> S-Ribosyl-L-homocysteine. S-Adenosyl-L-homocysteine + H2O <=> S-Ribosyl-L-homocysteine + Adenine (R00194, EC 3.2.2.9). Catalysed by adenosylhomocysteine nucleosidase: GS400_05905, GS400_07035, mtnN (GS400_14045).
4) S-Ribosyl-L-homocysteine <=> L-Homocysteine. S-Ribosyl-L-homocysteine <=> (S)-4,5-Dihydroxypentane-2,3-dione + L-Homocysteine (R01291, EC 4.4.1.21). Catalysed by S-ribosylhomocysteine lyase: GS400_02545.
5) L-Homocysteine <=> L-Cystathionine. O-Acetyl-L-serine + L-Homocysteine <=> L-Cystathionine + Acetate (R10305, EC 2.5.1.134). Catalysed by cystathionine beta-synthase (O-acetyl-L-serine): GS400_02550.
6) L-Cystathionine <=> L-Cysteine. L-Cystathionine + H2O <=> L-Cysteine + Ammonia + 2-Oxobutanoate (R01001, EC 4.4.1.1). Catalysed by cystathionine gamma-lyase / homocysteine desulfhydrase: GS400_02555.

[Ornithine biosynthesis, glutamate => ornithine (module M00028, complete in this genome)]
1) L-Glutamate <=> N-Acetyl-L-glutamate. Acetyl-CoA + L-Glutamate <=> CoA + N-Acetyl-L-glutamate (R00259, EC 2.3.1.1). Catalysed by glutamate N-acetyltransferase / amino-acid N-acetyltransferase: argJ (GS400_10150).
2) N-Acetyl-L-glutamate <=> N-Acetyl-L-glutamate 5-phosphate. ATP + N-Acetyl-L-glutamate <=> ADP + N-Acetyl-L-glutamate 5-phosphate (R02649, EC 2.7.2.8). Catalysed by acetylglutamate kinase: argB (GS400_10145).
3) N-Acetyl-L-glutamate 5-phosphate <=> N-Acetyl-L-glutamate 5-semialdehyde. N-Acetyl-L-glutamate 5-semialdehyde + Orthophosphate + NADP+ <=> N-Acetyl-L-glutamate 5-phosphate + NADPH + H+ (R03443, EC 1.2.1.38). Catalysed by N-acetyl-gamma-glutamyl-phosphate reductase: GS400_10155.
4) N-Acetyl-L-glutamate 5-semialdehyde <=> N-Acetylornithine. N-Acetylornithine + 2-Oxoglutarate <=> N-Acetyl-L-glutamate 5-semialdehyde + L-Glutamate (R02283, EC 2.6.1.11). Catalysed by acetylornithine/N-succinyldiaminopimelate aminotransferase: GS400_10140.
5) N-Acetylornithine <=> L-Ornithine. N-Acetylornithine + L-Glutamate <=> L-Ornithine + N-Acetyl-L-glutamate (R02282, EC 2.3.1.35). Catalysed by glutamate N-acetyltransferase / amino-acid N-acetyltransferase: argJ.

[Guanine ribonucleotide biosynthesis, IMP => GDP,GTP (module M00050, complete in this genome)]
1) IMP <=> Xanthosine 5'-phosphate. IMP + NAD+ + H2O <=> Xanthosine 5'-phosphate + NADH + H+ (R01130, EC 1.1.1.205). Catalysed by IMP dehydrogenase: guaB (GS400_00050).
2) Xanthosine 5'-phosphate <=> GMP. ATP + Xanthosine 5'-phosphate + Ammonia <=> AMP + Diphosphate + GMP (R01230, EC 6.3.5.2). Catalysed by GMP synthase (glutamine-hydrolysing): guaA (GS400_02355). Alternatively: ATP + Xanthosine 5'-phosphate + L-Glutamine + H2O <=> AMP + Diphosphate + GMP + L-Glutamate (R01231, EC 6.3.5.2). Catalysed by GMP synthase (glutamine-hydrolysing): guaA.
3) GMP <=> GDP. ATP + GMP <=> ADP + GDP (R00332, EC 2.7.4.8). Catalysed by guanylate kinase: GS400_08895.
4) GDP <=> GTP. ATP + GDP <=> ADP + GTP (R00330, EC 2.7.4.6). Catalysed by nucleoside-diphosphate kinase: GS400_10965.

[Pyrimidine ribonucleotide biosynthesis, UMP => UDP/UTP,CDP/CTP (module M00052, complete in this genome)]
1) UMP <=> UDP. ATP + UMP <=> ADP + UDP (R00158, EC 2.7.4.22). Catalysed by uridylate kinase: GS400_09330.
2) UDP <=> UTP. ATP + UDP <=> ADP + UTP (R00156, EC 2.7.4.6). Catalysed by nucleoside-diphosphate kinase: GS400_10965.
3) UTP <=> CTP. ATP + UTP + Ammonia <=> ADP + Orthophosphate + CTP (R00571, EC 6.3.4.2). Catalysed by CTP synthase: GS400_18305. Alternatively: ATP + UTP + L-Glutamine + H2O <=> ADP + Orthophosphate + CTP + L-Glutamate (R00573, EC 6.3.4.2). Catalysed by CTP synthase: GS400_18305.
4) CTP <=> CDP. ATP + CDP <=> ADP + CTP (R00570, EC 2.7.4.6). Catalysed by nucleoside-diphosphate kinase: GS400_10965.

[Ectoine biosynthesis, aspartate => ectoine (module M00033, complete in this genome)]
1) L-Aspartate <=> 4-Phospho-L-aspartate. Reaction R00480 (dapG, GS400_13080), as in step 1 of module M00525.
2) 4-Phospho-L-aspartate <=> L-Aspartate 4-semialdehyde. Reaction R02291 (asd), as in step 2 of module M00525.
3) L-Aspartate 4-semialdehyde <=> L-2,4-Diaminobutanoate. L-Glutamate + L-Aspartate 4-semialdehyde <=> 2-Oxoglutarate + L-2,4-Diaminobutanoate (R06977, EC 2.6.1.76). Catalysed by diaminobutyrate-2-oxoglutarate transaminase: ectB (GS400_03210).
4) L-2,4-Diaminobutanoate <=> N(gamma)-Acetyldiaminobutyrate. L-2,4-Diaminobutanoate + Acetyl-CoA <=> N(gamma)-Acetyldiaminobutyrate + CoA (R06978, EC 2.3.1.178). Catalysed by L-2,4-diaminobutyric acid acetyltransferase: ectA (GS400_03215).
5) N(gamma)-Acetyldiaminobutyrate <=> Ectoine. N(gamma)-Acetyldiaminobutyrate <=> H2O + Ectoine (R06979, EC 4.2.1.108). Catalysed by L-ectoine synthase: GS400_19175.

[NAD biosynthesis, aspartate => quinolinate => NAD (module M00115, complete in this genome)]
1) L-Aspartate <=> Iminoaspartate. L-Aspartate + Oxygen <=> Iminoaspartate + Hydrogen peroxide (R00481, EC 1.4.3.16). Catalysed by L-aspartate oxidase: nadB (GS400_19035).
2) Iminoaspartate <=> Quinolinate. Quinolinate + 2 H2O + Orthophosphate <=> Iminoaspartate + Glycerone phosphate (R04292, EC 2.5.1.72). Catalysed by quinolinate synthase: nadA (GS400_19045).
3) Quinolinate <=> Nicotinate D-ribonucleotide. Nicotinate D-ribonucleotide + Diphosphate + CO2 <=> Quinolinate + 5-Phospho-alpha-D-ribose 1-diphosphate (R03348, EC 2.4.2.19). Catalysed by nicotinate-nucleotide pyrophosphorylase (carboxylating): nadC (GS400_19040).
4) Nicotinate D-ribonucleotide <=> Deamino-NAD+. ATP + Nicotinate D-ribonucleotide <=> Diphosphate + Deamino-NAD+ (R03005, EC 2.7.7.18). Catalysed by nicotinate-nucleotide adenylyltransferase: GS400_13970.
5) Deamino-NAD+ <=> NAD+. ATP + Deamino-NAD+ + Ammonia <=> AMP + Diphosphate + NAD+ (R00189, EC 6.3.1.5). Catalysed by NAD+ synthase: nadE (GS400_14320).

[Pantothenate biosynthesis, valine/L-aspartate => pantothenate (module M00119, complete in this genome)]
1) L-Valine <=> 3-Methyl-2-oxobutanoic acid. Reaction R01214 (GS400_06555), as in step 5 of module M00019.
2) 3-Methyl-2-oxobutanoic acid <=> 2-Dehydropantoate. 5,10-Methylenetetrahydrofolate + 3-Methyl-2-oxobutanoic acid + H2O <=> Tetrahydrofolate + 2-Dehydropantoate (R01226, EC 2.1.2.11). Catalysed by 3-methyl-2-oxobutanoate hydroxymethyltransferase: panB (GS400_10845).
3) 2-Dehydropantoate <=> (R)-Pantoate. (R)-Pantoate + NADP+ <=> 2-Dehydropantoate + NADPH + H+ (R02472, EC 1.1.1.169). Catalysed by 2-dehydropantoate 2-reductase: GS400_08645.
4) New starting compound: L-Aspartate <=> beta-Alanine. L-Aspartate <=> beta-Alanine + CO2 (R00489, EC 4.1.1.11). Catalysed by aspartate 1-decarboxylase: GS400_10835.
5) (R)-Pantoate + beta-Alanine <=> Pantothenate. ATP + (R)-Pantoate + beta-Alanine <=> AMP + Diphosphate + Pantothenate (R02473, EC 6.3.2.1). Catalysed by pantoate--beta-alanine ligase: GS400_10840.

[Pentose phosphate pathway, non-oxidative phase, fructose-6P => ribose-5P (module M00007, complete in this genome)]
1) D-Fructose 6-phosphate + D-Glyceraldehyde 3-phosphate <=> D-Erythrose 4-phosphate + D-Xylulose 5-phosphate (R01067, EC 2.2.1.1). Catalysed by transketolase: tkt (GS400_09695).
2) D-Erythrose 4-phosphate + D-Fructose 6-phosphate <=> Sedoheptulose 7-phosphate + D-Glyceraldehyde 3-phosphate. Sedoheptulose 7-phosphate + D-Glyceraldehyde 3-phosphate <=> D-Erythrose 4-phosphate + D-Fructose 6-phosphate (R08575, EC 2.2.1.2). Catalysed by transaldolase: fsa (GS400_18285).
3) Sedoheptulose 7-phosphate + D-Glyceraldehyde 3-phosphate <=> D-Ribose 5-phosphate + D-Xylulose 5-phosphate (R01641, EC 2.2.1.1). Catalysed by transketolase: tkt.
4) D-Xylulose 5-phosphate <=> D-Ribulose 5-phosphate. D-Ribulose 5-phosphate <=> D-Xylulose 5-phosphate (R01529, EC 5.1.3.1). Catalysed by ribulose-phosphate 3-epimerase: GS400_02160, GS400_08940.
5) D-Ribulose 5-phosphate <=> D-Ribose 5-phosphate. D-Ribose 5-phosphate <=> D-Ribulose 5-phosphate (R01056, EC 5.3.1.6). Catalysed by ribose 5-phosphate isomerase B: rpiB (GS400_18085).

[Coenzyme A biosynthesis, pantothenate => CoA (module M00120, complete in this genome)]
1) Pantothenate <=> D-4'-Phosphopantothenate. ATP + Pantothenate <=> ADP + D-4'-Phosphopantothenate (R03018, EC 2.7.1.33). Catalysed by type I pantothenate kinase: GS400_16420.
2) D-4'-Phosphopantothenate <=> (R)-4'-Phosphopantothenoyl-L-cysteine. CTP + D-4'-Phosphopantothenate + L-Cysteine <=> CMP + Diphosphate + (R)-4'-Phosphopantothenoyl-L-cysteine (R04231, EC 6.3.2.5). Catalysed by phosphopantothenoylcysteine decarboxylase / phosphopantothenate---cysteine ligase: coaBC (GS400_08905).
3) (R)-4'-Phosphopantothenoyl-L-cysteine <=> Pantetheine 4'-phosphate. (R)-4'-Phosphopantothenoyl-L-cysteine <=> Pantetheine 4'-phosphate + CO2 (R03269, EC 4.1.1.36). Catalysed by phosphopantothenoylcysteine decarboxylase / phosphopantothenate---cysteine ligase: coaBC.
